One subsystem of AGORA2 Escherichia coli KTE168, a genome-scale metabolic model of Escherichia coli KTE168, version 2.01: 5 reactions and 2 genes.

1. GD1b synthase
   CMP-N-acetyl-beta-neuraminate(2-) + ganglioside GM1 <=> CMP + GD1b + proton  (cytosol)
   Genes: WKO_RS21150

2. GD2 synthase
   N-Acetyl-D-galactosaminyl-1,4-beta-N-acetylneuraminyl-2,3-alpha-D- galactosyl-1,4-beta-D-glucosylceramide + CMP-N-acetyl-beta-neuraminate(2-) <=> CMP + GD2 + proton  (cytosol)
   Genes: WKO_RS21150

3. GQ1 synthase
   CMP-N-acetyl-beta-neuraminate(2-) + GT1a <=> CMP + GQ1 + proton  (cytosol)
   Genes: WKO_RS21150

4. GT1b synthase
   CMP-N-acetyl-beta-neuraminate(2-) + N-acetylneuraminosyl-D-galactosyl-N-acetyl-D-galactosaminyl-(N-acetylneuraminosyl)-D-galactosyl-D-glucosylceramide dianion <=> CMP + GT1b + proton  (cytosol)
   Genes: WKO_RS21150

5. Sialidase, Cytosol (Neu2)
   GT1b + Water => N-acetylneuraminate + GD1b  (cytosol)
   Genes: WP_000871488.1

Genes: WKO_RS21150, WP_000871488.1

Subsystem: O-glycan degradation